Glycerophospholipid metabolism in Rhodopseudomonas palustris (strain BisA53)
Subsystem of Path2Models BMID000000140246, a genome-scale metabolic model of Rhodopseudomonas palustris (strain BisA53). It holds 27 reactions and 38 genes.
The model assigns no subsystems; reactions are grouped by the KEGG pathway of their KEGG reaction, so a group may be only a fragment of its pathway. Arrows are two-way because the pipeline did not curate directions.

reaction | equation | compartment | EC | gene rule | PMID
CDP-diacylglycerol:L-serine 3-phosphatidyltransferase | H(+) + CMP + 3-sn-phosphatidyl-L-serine <=> a CDP-diacylglycerol + L-serine | intracellular | 2.7.8.8 | RPE_2009 or MetaCyc_GHR9_2026_MONOMER | -
CDP-diacylglycerol:choline O-phosphatidyltransferase | H(+) + a 1,2-diacyl-sn-glycero-3-phosphocholine + CMP <=> a CDP-diacylglycerol + choline | intracellular | 2.7.8.24 | RPE_2798 or MetaCyc_GHR9_2828_MONOMER | -
CTP:phosphatidate cytidyltransferase | H(+) + diphosphate(3-) + a CDP-diacylglycerol <=> H(+) + a 1,2-diacylglycerol-3-phosphate + CTP(3-) | intracellular | 2.7.7.41 | RPE_2558 or MetaCyc_GHR9_2582_MONOMER | -
acyl-CoA:1-acyl-sn-glycerol-3-phosphate 2-O-acyltransferase | a 1,2-diacylglycerol-3-phosphate + CoA <=> 1-acyl-sn-glycerol 3-phosphate + acyl-CoA | intracellular | 2.3.1.51 | RPE_4180 or RPE_4829 | -
acyl-CoA:sn-glycerol-3-phosphate 1-O-acyltransferase | CoA + 1-acyl-sn-glycerol 3-phosphate <=> acyl-CoA + sn-glycerol 3-phosphate(2-) | intracellular | 2.3.1.15 | RPE_2825 or RPE_3375 or MetaCyc_GHR9_2855_MONOMER or MetaCyc_GHR9_3408_MONOMER | -
sn-Glycero-3-phosphoethanolamine glycerophosphohydrolase | H2O + sn-glycero-3-phosphoethanolamine zwitterion <=> H(+) + ethanolamine + sn-glycerol 3-phosphate(2-) | intracellular | 3.1.4.2, 3.1.4.46 | RPE_3392 or RPE_3536 | -
ethanolamine ammonia-lyase (acetaldehyde-forming) | NH4(+) + acetaldehyde <=> ethanolamine | intracellular | 4.3.1.7 | RPE_1805 or RPE_1807 or MetaCyc_GHR9_1822_MONOMER or MetaCyc_GHR9_1824_MONOMER | -
L-1-phosphatidylethanolamine:L-serine phosphatidyltransferase | ethanolamine + 3-sn-phosphatidyl-L-serine <=> sn-glycero-3-phosphoethanolamine zwitterion + L-serine | intracellular | 2.7.8.29 | RPE_2008 | -
1-Acyl-sn-glycero-3-phosphoethanolamine aldehydohydrolase | H2O + 1-acyl-sn-glycero-3-phosphoethanolamine <=> H(+) + sn-glycero-3-phosphoethanolamine zwitterion + fatty acid anion | intracellular | 3.1.1.5 | RPE_0686 | -
L-2-Lysophosphatidylethanolamine aldehydohydrolase | H2O + 2-acyl-sn-glycero-3-phosphoethanolamine <=> sn-glycero-3-phosphoethanolamine zwitterion + fatty acid anion | intracellular | 3.1.1.5 | RPE_0686 | -
R02744 | H2O + 2-acylglycerophosphocholine <=> H(+) + L-alpha-glycerophosphocholine + fatty acid anion | intracellular | 3.1.1.5 | RPE_0686 | -
1-Acyl-sn-glycero-3-phosphocholine acylhydrolase | H2O + 1-acylglycerophosphocholine <=> L-alpha-glycerophosphocholine + fatty acid anion | intracellular | 3.1.1.4, 3.1.1.5 | RPE_0686 | -
sn-Glycero-3-phosphocholine glycerophosphohydrolase | H2O + L-alpha-glycerophosphocholine <=> H(+) + sn-glycerol 3-phosphate(2-) + choline | intracellular | 3.1.4.2, 3.1.4.46 | RPE_3392 or RPE_3536 | -
sn-Glycerol-3-phosphate:NAD+ 2-oxidoreductase | H(+) + NADH(2-) + glycerone phosphate <=> sn-glycerol 3-phosphate(2-) + NAD(+) | intracellular | 1.1.1.261, 1.1.1.8, 1.1.1.94 | RPE_0066 | -
sn-Glycerol-3-phosphate:NADP+ 2-oxidoreductase | H(+) + NADPH + glycerone phosphate <=> NADP(+) + sn-glycerol 3-phosphate(2-) | intracellular | 1.1.1.261, 1.1.1.94 | RPE_0066 or MetaCyc_GHR9_68_MONOMER | -
sn-Glycerol-3-phosphate:(acceptor) 2-oxidoreductase | H(+) + sn-glycerol 3-phosphate(2-) + FAD <=> H(+) + FADH2 + glycerone phosphate | intracellular | 1.1.5.3, 1.1.99.5 | RPE_1378 | -
CDP-diacylglycerol:sn-glycerol-3-phosphate 3-phosphatidyltransferase | H(+) + CMP + 3-(3-sn-phosphatidyl)-sn-glycerol 1-phosphate <=> a CDP-diacylglycerol + sn-glycerol 3-phosphate(2-) | intracellular | 2.7.8.5 | RPE_0925 or RPE_3283 or MetaCyc_GHR9_940_MONOMER | -
Phosphatidylglycerophosphate phosphohydrolase | H2O + 3-(3-sn-phosphatidyl)-sn-glycerol 1-phosphate <=> sn-glycerol 3-phosphate(2-) + phosphate | intracellular | 3.1.3.27 | - | -
Phsophatidyl-L-serine carboxy-lyase | H(+) + 3-sn-phosphatidyl-L-serine <=> CO(2) + sn-glycero-3-phosphoethanolamine zwitterion | intracellular | 4.1.1.65 | RPE_2008 or MetaCyc_GHR9_2025_MONOMER | -
S-Adenosyl-L-methionine:phosphatidylethanolamine N-methyltransferase | H(+) + S-adenosyl-L-homocysteine + phosphatidyl-N-methylethanolamine <=> S-adenosyl-L-methionine + sn-glycero-3-phosphoethanolamine zwitterion | intracellular | 2.1.1.17 | RPE_0347 or RPE_1038 or MetaCyc_GHR9_3489_MONOMER or MetaCyc_GHR9_1054_MONOMER or MetaCyc_GHR9_1481_MONOMER | -
S-Adenosyl-L-methionine:phosphatidyl-N-dimethylethanolamine N-methyltransferase | H(+) + a 1,2-diacyl-sn-glycero-3-phosphocholine + S-adenosyl-L-homocysteine <=> S-adenosyl-L-methionine + phosphatidyl-N,N-dimethylethanolamine | intracellular | 2.1.1.16, 2.1.1.71 | RPE_0347 or RPE_1038 or MetaCyc_GHR9_3489_MONOMER | -
S-Adenosyl-L-methionine:phosphatidyl-N-methylethanolamine N-methyltransferase | H(+) + S-adenosyl-L-homocysteine + phosphatidyl-N,N-dimethylethanolamine <=> S-adenosyl-L-methionine + phosphatidyl-N-methylethanolamine | intracellular | 2.1.1.16, 2.1.1.71 | RPE_0347 or RPE_1038 or MetaCyc_GHR9_3489_MONOMER | -
S-adenosyl-L-methionine:1,2-diacyl-sn-glycerol 3-amino-3-carboxypropyltransferase | H(+) + a diacylglycerolhomoserine + 5'-S-methyl-5'-thioadenosine <=> S-adenosyl-L-methionine + 1,2-diacyl-sn-glycerol | intracellular | - | RPE_4505 or MetaCyc_GHR9_4553_MONOMER | -
ATP:1,2-diacylglycerol 3-phosphotransferase | H(+) + a 1,2-diacylglycerol-3-phosphate + ADP <=> ATP + 1,2-diacyl-sn-glycerol | intracellular | 2.7.1.107 | RPE_1992 or MetaCyc_GHR9_2009_MONOMER | -
1,2-diacyl-sn-glycerol 3-phosphate phosphohydrolase | 1,2-diacyl-sn-glycerol + phosphate <=> a 1,2-diacylglycerol-3-phosphate + H2O | intracellular | 3.1.3.4, 3.1.3.81 | RPE_1992 | -
CTP:1,2-diacyl-sn-glycerol 3-phosphotransferase | H(+) + a 1,2-diacylglycerol-3-phosphate + CDP <=> 1,2-diacyl-sn-glycerol + CTP(3-) | intracellular | 2.7.1.174 | RPE_1992 | -
S-adenosylmethionine:diacylglycerylhomoserine N-methyltransferase (diacylglyceryl-N,N,N-trimethylhomoserine-forming) | 3 H(+) + a diacylglyceryl-N,N,N-trimethylhomoserine + 3 S-adenosyl-L-homocysteine <=> a diacylglycerolhomoserine + 3 S-adenosyl-L-methionine | intracellular | - | RPE_4506 or MetaCyc_GHR9_4554_MONOMER | -

Genes: RPE_2009, MetaCyc_GHR9_2026_MONOMER, RPE_4180, RPE_4829, RPE_2825, RPE_3375, MetaCyc_GHR9_2855_MONOMER, MetaCyc_GHR9_3408_MONOMER, RPE_1992, MetaCyc_GHR9_2009_MONOMER, RPE_2798, MetaCyc_GHR9_2828_MONOMER, RPE_3392, RPE_3536, RPE_0066, MetaCyc_GHR9_68_MONOMER, RPE_1378, RPE_1805, RPE_1807, MetaCyc_GHR9_1822_MONOMER, MetaCyc_GHR9_1824_MONOMER, RPE_0686, RPE_2558, MetaCyc_GHR9_2582_MONOMER, RPE_2008, MetaCyc_GHR9_2025_MONOMER, RPE_0347, RPE_1038, MetaCyc_GHR9_3489_MONOMER, MetaCyc_GHR9_1054_MONOMER, MetaCyc_GHR9_1481_MONOMER, RPE_0925, RPE_3283, MetaCyc_GHR9_940_MONOMER, RPE_4505, MetaCyc_GHR9_4553_MONOMER, RPE_4506, MetaCyc_GHR9_4554_MONOMER